TRANSPORT, ENDOPLASMIC RETICULAR in an organism or community that the file does not name
Subsystem of Reduced_model_CF_ZeLa_P2_Bio147 (LewisLabUCSD/iCHO3K), a genome-scale metabolic model of an organism or community that the file does not name. It holds 108 reactions and 32 genes.

reaction | equation | compartment | EC | gene rule | PMID
ACCOAtr: acetyl-coa transport | acetyl-coa [cytosol] <=> acetyl-coa [endoplasmic reticulum] | several | - | Slc33a1 | -
ARACHCOAtr: fatty acyl-CoA transport via diffusion | arachidyl coenzyme a [cytosol] <=> arachidyl coenzyme a [endoplasmic reticulum] | several | - | Slc27a1 or Slc27a4 or Cd36 | -
HMR_2838: Carnitine O-Acetyltransferase | CoA + eicosanoylcarnitine <=> arachidyl coenzyme a + l-carnitine | endoplasmic reticulum | - | Crat | -
HMR_2817: HMR 2817 | l-carnitine [cytosol] + o-octadecanoyl-r-carnitine [endoplasmic reticulum] <=> l-carnitine [endoplasmic reticulum] + stearoylcarnitine [cytosol] | several | - | LOC100755796 | -
HMR_2819: Carnitine O-Acetyltransferase | CoA + o-octadecanoyl-r-carnitine <=> l-carnitine + stearoyl-coa (n-c18:0coa) | endoplasmic reticulum | - | Crat | -
HMR_2821: HMR 2821 | l-carnitine [cytosol] + l-oleoylcarnitine [endoplasmic reticulum] <=> l-carnitine [endoplasmic reticulum] + octadecenoyl carnitine [cytosol] | several | - | LOC100755796 | -
HMR_2823 | l-carnitine [cytosol] + Vaccenyl carnitine [endoplasmic reticulum] <=> l-carnitine [endoplasmic reticulum] + Vaccenyl carnitine [cytosol] | several | - | LOC100755796 | -
HMR_2824: Carnitine O-Acetyltransferase | CoA + Vaccenyl carnitine <=> cis-vaccenoyl CoA + l-carnitine | endoplasmic reticulum | - | Crat | -
HMR_2827: Carnitine O-Acetyltransferase | CoA + l-oleoylcarnitine <=> l-carnitine + octadecenoyl-coa (n-c18:1coa) | endoplasmic reticulum | - | Crat | -
HMR_2837 | l-carnitine [cytosol] + eicosanoylcarnitine [endoplasmic reticulum] <=> l-carnitine [endoplasmic reticulum] + arachidyl carnitine [cytosol] | several | - | LOC100755796 | -
HMR_2839 | l-carnitine [cytosol] + eicosenoylcarnitine(9) [endoplasmic reticulum] <=> l-carnitine [endoplasmic reticulum] + eicosenoylcarnitine(9) [cytosol] | several | - | LOC100755796 | -
HMR_2840: Carnitine O-Acetyltransferase | 11-cis-eicosenoyl-coa + l-carnitine <=> CoA + eicosenoylcarnitine(9) | endoplasmic reticulum | - | Crat | -
HMR_2851: HMR 2851 | l-carnitine [cytosol] + docosanoylcarnitine [endoplasmic reticulum] <=> l-carnitine [endoplasmic reticulum] + docosanoylcarnitine [cytosol] | several | - | LOC100755796 | -
HMR_2852: Carnitine O-Acetyltransferase | CoA + docosanoylcarnitine <=> docosanoyl coenzyme a + l-carnitine | endoplasmic reticulum | - | Crat | -
HMR_2853 | l-carnitine [cytosol] + docosenoylcarnitine [endoplasmic reticulum] <=> l-carnitine [endoplasmic reticulum] + docosenoylcarnitine [cytosol] | several | - | LOC100755796 | -
HMR_2854: Carnitine O-Acetyltransferase | Docosenoyl-CoA + l-carnitine <=> CoA + docosenoylcarnitine | endoplasmic reticulum | - | Crat | -
HMR_2857: HMR 2857 | l-carnitine [cytosol] + octadecatrienoylcarnitine [endoplasmic reticulum] <=> l-carnitine [endoplasmic reticulum] + octadecatrienoylcarnitine [cytosol] | several | - | LOC100755796 | -
HMR_2859: Carnitine O-Acetyltransferase | CoA + octadecatrienoylcarnitine <=> l-carnitine + (9Z,12Z,15Z-Octadecatrienoyl) coenzyme A | endoplasmic reticulum | - | Crat | -
HMR_2861: HMR 2861 | l-carnitine [endoplasmic reticulum] + stearidonyl carnitine [cytosol] <=> l-carnitine [cytosol] + 6z,9z,12z,15z-octadecatetraenoylcarnitine [endoplasmic reticulum] | several | - | LOC100755796 | -
HMR_2863 | l-carnitine [endoplasmic reticulum] + eicosatetranoyl carnitine [cytosol] <=> l-carnitine [cytosol] + 8z,11z,14z,17z-eicosatetraenoylcarnitine [endoplasmic reticulum] | several | - | LOC100755796 | -
HMR_2865: HMR 2865 | l-carnitine [endoplasmic reticulum] + O-timnodonyl-L-carnitine [cytosol] <=> l-carnitine [cytosol] + O-timnodonyl-L-carnitine [endoplasmic reticulum] | several | - | LOC100755796 | -
HMR_2867 | l-carnitine [endoplasmic reticulum] + clupanodonyl carnitine [cytosol] <=> l-carnitine [cytosol] + clupanodonyl carnitine [endoplasmic reticulum] | several | - | LOC100755796 | -
HMR_2868: Carnitine O-Acetyltransferase | clupanodonyl coa + l-carnitine <=> CoA + clupanodonyl carnitine | endoplasmic reticulum | - | Crat | -
HMR_2869 | l-carnitine [cytosol] + docosahexaenoylcarnitine [endoplasmic reticulum] <=> l-carnitine [endoplasmic reticulum] + cervonyl carnitine [cytosol] | several | - | LOC100755796 | -
HMR_2862: Carnitine O-Acetyltransferase | stearidonyl coenzyme a + l-carnitine <=> CoA + 6z,9z,12z,15z-octadecatetraenoylcarnitine | endoplasmic reticulum | - | Crat | -
HMR_2864: Carnitine O-Acetyltransferase | eicosatetranoyl coenzyme a + l-carnitine <=> CoA + 8z,11z,14z,17z-eicosatetraenoylcarnitine | endoplasmic reticulum | - | Crat | -
HMR_2866: Carnitine O-Acetyltransferase | timnodonyl coenzyme a + l-carnitine <=> CoA + O-timnodonyl-L-carnitine | endoplasmic reticulum | - | Crat | -
HMR_2870: Carnitine O-Acetyltransferase | cervonyl coenzyme a + l-carnitine <=> CoA + docosahexaenoylcarnitine | endoplasmic reticulum | - | Crat | -
HMR_2875 | l-carnitine [endoplasmic reticulum] + 10z,13z,16z,19z-docosatetraenoylcarnitine [cytosol] <=> l-carnitine [cytosol] + 10z,13z,16z,19z-docosatetraenoylcarnitine [endoplasmic reticulum] | several | - | LOC100755796 | -
HMR_2876: Carnitine O-Acetyltransferase | 10z,13z,16z,19z-docosatetraenoyl coenzyme a + l-carnitine <=> CoA + 10z,13z,16z,19z-docosatetraenoylcarnitine | endoplasmic reticulum | - | Crat | -
HMR_2878 | l-carnitine [endoplasmic reticulum] + 12z,15z,18z,21z-tetracosatetraenoylcarnitine [cytosol] <=> l-carnitine [cytosol] + 12z,15z,18z,21z-tetracosatetraenoylcarnitine [endoplasmic reticulum] | several | - | LOC100755796 | -
HMR_2879: Carnitine O-Acetyltransferase | all-cis-12,15,18,21-tetracosatetraenoyl-coa + l-carnitine <=> CoA + 12z,15z,18z,21z-tetracosatetraenoylcarnitine | endoplasmic reticulum | - | Crat | -
HMR_2884: HMR 2884 | l-carnitine [cytosol] + gamma-linolenoylcarnitine [endoplasmic reticulum] <=> l-carnitine [endoplasmic reticulum] + gamma-linolenyl carnitine [cytosol] | several | - | LOC100755796 | -
HMR_2886: Carnitine O-Acetyltransferase | CoA + gamma-linolenoylcarnitine <=> l-carnitine + gamma-linolenoyl-coa | endoplasmic reticulum | - | Crat | -
HMR_2888: HMR 2888 | l-carnitine [cytosol] + O-dihomo-gamma-linolenyl-L-carnitine [endoplasmic reticulum] <=> l-carnitine [endoplasmic reticulum] + O-dihomo-gamma-linolenyl-L-carnitine [cytosol] | several | - | LOC100755796 | -
HMR_2890: Carnitine O-Acetyltransferase | CoA + O-dihomo-gamma-linolenyl-L-carnitine <=> dihomo-gamma-linolenyl coenzyme a + l-carnitine | endoplasmic reticulum | - | Crat | -
HMR_2897: Carnitine O-Acetyltransferase | adrenyl coenzyme a + l-carnitine <=> CoA + Docosa-4,7,10,13,16-pentaenoyl carnitine | endoplasmic reticulum | - | Crat | -
HMR_2899: Carnitine O-Acetyltransferase | docosa-4,7,10,13,16-pentaenoyl coenzyme a + l-carnitine <=> CoA + Docosa-4,7,10,13,16-pentaenoyl carnitine | endoplasmic reticulum | - | Crat | -
HMR_2904 | l-carnitine [endoplasmic reticulum] + 10z,13z,16z-docosatrienoylcarnitine [cytosol] <=> l-carnitine [cytosol] + 10z,13z,16z-docosatrienoylcarnitine [endoplasmic reticulum] | several | - | LOC100755796 | -
HMR_2905: Carnitine O-Acetyltransferase | 10z,13z,16z-docosatrienoyl coenzyme a + l-carnitine <=> CoA + 10z,13z,16z-docosatrienoylcarnitine | endoplasmic reticulum | - | Crat | -
HMR_2910 | l-carnitine [cytosol] + Tetracosanoyl-carnitine [endoplasmic reticulum] <=> l-carnitine [endoplasmic reticulum] + Tetracosanoyl-carnitine [cytosol] | several | - | LOC100755796 | -
HMR_2911: Carnitine O-Acetyltransferase | CoA + Tetracosanoyl-carnitine <=> Lignoceroyl coenzyme A + l-carnitine | endoplasmic reticulum | - | Crat | -
HMR_2913 | l-carnitine [endoplasmic reticulum] + nervonyl carnitine; cis-15-tetracosenoyl carnitin 24:1 cis, [cytosol] <=> l-carnitine [cytosol] + 15z-tetracosenoylcarnitine [endoplasmic reticulum] | several | - | LOC100755796 | -
HMR_2916 | l-carnitine [cytosol] + hexacosanoylcarnitine [endoplasmic reticulum] <=> l-carnitine [endoplasmic reticulum] + hexacosanoyl carnitine [cytosol] | several | - | LOC100755796 | -
HMR_2914: Carnitine O-Acetyltransferase | nervonyl coenzyme a + l-carnitine <=> CoA + 15z-tetracosenoylcarnitine | endoplasmic reticulum | - | Crat | -
HMR_2917: Carnitine O-Acetyltransferase | CoA + hexacosanoylcarnitine <=> hexacosanoyl coa n c260coa c47h82n7o17p3s + l-carnitine | endoplasmic reticulum | - | Crat | -
HMR_2922 | l-carnitine [endoplasmic reticulum] + tetracosapentaenoyl carnitine 3 [cytosol] <=> l-carnitine [cytosol] + 9z,12z,15z,18z,21z-tetracosapentaenoylcarnitine [endoplasmic reticulum] | several | - | LOC100755796 | -
HMR_2925 | l-carnitine [endoplasmic reticulum] + tetracosatetraenoyl carnitine [cytosol] <=> l-carnitine [cytosol] + 9z,12z,15z,18z-tetracosatetraenoylcarnitine [endoplasmic reticulum] | several | - | LOC100755796 | -
HMR_2928 | l-carnitine [endoplasmic reticulum] + tetracosapentaenoyl carnitine 6 [cytosol] <=> l-carnitine [cytosol] + 6z,9z,12z,15z,18z-tetracosapentaenoylcarnitine [endoplasmic reticulum] | several | - | LOC100755796 | -
HMR_2930: Carnitine O-Palmitoyltransferase | l-carnitine + tetracosahexaenoyl coenzyme a <=> CoA + 6z,9z,12z,15z,18z,21z-tetracosahexaenoylcarnitine | cytosol | - | Cpt1a or Cpt1c or Cpt1b | -
HMR_2931 | l-carnitine [endoplasmic reticulum] + 6z,9z,12z,15z,18z,21z-tetracosahexaenoylcarnitine [cytosol] <=> l-carnitine [cytosol] + 6z,9z,12z,15z,18z,21z-tetracosahexaenoylcarnitine [endoplasmic reticulum] | several | - | LOC100755796 | -
HMR_2932: Carnitine O-Acetyltransferase | tetracosahexaenoyl coenzyme a + l-carnitine <=> CoA + 6z,9z,12z,15z,18z,21z-tetracosahexaenoylcarnitine | endoplasmic reticulum | - | Crat | -
r0995: carnitine/acyl carnitine translocase, ER | l-carnitine [cytosol] + o acetylcarnitine c9h17no4 [endoplasmic reticulum] <=> o acetylcarnitine c9h17no4 [cytosol] + l-carnitine [endoplasmic reticulum] | several | - | Slc25a20 | -
HMR_2923: Carnitine O-Acetyltransferase | tetracosapentaenoyl coenzyme a, n-3 + l-carnitine <=> CoA + 9z,12z,15z,18z,21z-tetracosapentaenoylcarnitine | endoplasmic reticulum | - | Crat | -
HMR_2926: Carnitine O-Acetyltransferase | tetracosatetraenoyl coenzyme a + l-carnitine <=> CoA + 9z,12z,15z,18z-tetracosatetraenoylcarnitine | endoplasmic reticulum | - | Crat | -
HMR_2929: Carnitine O-Acetyltransferase | tetracosapentaenoyl coenzyme a, n-6 + l-carnitine <=> CoA + 6z,9z,12z,15z,18z-tetracosapentaenoylcarnitine | endoplasmic reticulum | - | Crat | -
r1002: carnitine/acyl carnitine translocase, ER | l-carnitine [cytosol] + linoleyl carnitine [endoplasmic reticulum] <=> l-carnitine [endoplasmic reticulum] + linoleyl carnitine [cytosol] | several | - | - | -
r1004: carnitine/acyl carnitine translocase, ER | l-carnitine [cytosol] + Malonylcarnitine [endoplasmic reticulum] <=> l-carnitine [endoplasmic reticulum] + Malonylcarnitine [cytosol] | several | - | - | -
r2508: Utilized transport | hexadecanoate (n-c16:0) [cytosol] + l-carnitine [endoplasmic reticulum] <=> l-carnitine [cytosol] + hexadecanoate (n-c16:0) [endoplasmic reticulum] | several | - | - | -
r2514: Utilized transport | hexadecenoate (n-c16:1) [cytosol] + l-carnitine [endoplasmic reticulum] <=> l-carnitine [cytosol] + hexadecenoate (n-c16:1) [endoplasmic reticulum] | several | - | - | -
ARACHDCOAtr: fatty acyl-CoA transport via diffusion | c20:4-coa [cytosol] <=> c20:4-coa [endoplasmic reticulum] | several | - | Slc27a1 or Slc27a4 or Cd36 | -
Asn_X_Ser_Thrtr: Asn-X-Ser/Thr transport (from ER to lysosome) | protein-linked asparagine residue (n-glycosylation site) [endoplasmic reticulum] <=> protein-linked asparagine residue (n-glycosylation site) [lysosome] | several | - | - | -
ATP2ter: AMP/ATP transporter, endoplasmic reticulum | atp c10h12n5o13p3 [cytosol] + amp c10h12n5o7p [endoplasmic reticulum] <=> amp c10h12n5o7p [cytosol] + atp c10h12n5o13p3 [endoplasmic reticulum] | several | - | - | -
BILDGLCURtr: glucuronidated compound transport | bilirubin beta-diglucuronide [cytosol] <=> bilirubin beta-diglucuronide [endoplasmic reticulum] | several | - | - | -
BILGLCURtr: glucuronidated compound transport | bilirubin monoglucuronide [cytosol] <=> bilirubin monoglucuronide [endoplasmic reticulum] | several | - | - | -
CBPter: carbamoyl phosphate transport, endoplasmic reticulum | diphosphate [cytosol] + phosphate [cytosol] + carbamoyl phosphate [cytosol] <=> carbamoyl phosphate [endoplasmic reticulum] + phosphate [endoplasmic reticulum] + diphosphate [endoplasmic reticulum] | several | - | - | -
CERT2rt: ceramide transport protein | d-glucosyl-n-acylsphingosine [cytosol] <=> d-glucosyl-n-acylsphingosine [endoplasmic reticulum] | several | - | Cert1 | -
CHSTEROLtrc: transport of cholesterol into the cytosol | chsterol c [endoplasmic reticulum] <=> chsterol c [cytosol] | several | - | Stard3 | -
CO2ter: CO2 endoplasmic reticular transport via diffusion | co2 [cytosol] <=> co2 [endoplasmic reticulum] | several | - | - | -
CRVNCOAtr: fatty acyl-CoA transport via diffusion | cervonyl coenzyme a [endoplasmic reticulum] <=> cervonyl coenzyme a [cytosol] | several | - | - | -
DAG_HSter: diacylglycerol ER export | Diacylglycerol [endoplasmic reticulum] => Diacylglycerol [cytosol] | several | - | - | -
DCSPTN1COAtr: fatty acyl-CoA transport via diffusion | docosa-4,7,10,13,16-pentaenoyl coenzyme a [cytosol] <=> docosa-4,7,10,13,16-pentaenoyl coenzyme a [endoplasmic reticulum] | several | - | - | -
EDRxns035 | (5z,9e,14z)-(8xi,11r,12s)-11,12-epoxy-8-hydroxyicosa-5,9,14-trienoate [endoplasmic reticulum] <=> (5z,9e,14z)-(8xi,11r,12s)-11,12-epoxy-8-hydroxyicosa-5,9,14-trienoate [extracellular space] | several | - | Slc27a1 | -
ESTRADIOLtr: estradiol intracellular transport | estradiol c [endoplasmic reticulum] <=> estradiol c [cytosol] | several | - | - | -
ESTRONEtr: estrone intracellular transport | estrone cytosol [endoplasmic reticulum] <=> estrone cytosol [cytosol] | several | - | - | -
FADH2tru: FADH2 transporter, endoplasmic reticulum | FADH2 [cytosol] => FADH2 [endoplasmic reticulum] | several | - | - | -
FADtru: FAD transporter, endoplasmic reticulum | FAD [endoplasmic reticulum] => FAD [cytosol] | several | - | - | -
FORtr: FOR transporter, endoplasmic reticulum | formate [cytosol] <=> formate [endoplasmic reticulum] | several | - | - | -
G6Pt6er: glucose 6-phosphate, inorganic phosphate antiport, endoplasmic reticular transport | phosphate [endoplasmic reticulum] + d-glucose 6-phosphate [cytosol] <=> phosphate [cytosol] + d-glucose 6-phosphate [endoplasmic reticulum] | several | - | Slc37a1 or Slc37a4 or Slc37a2 | -
G6Pter: glucose 6-phosphate endoplasmic reticular transport via diffusion | d-glucose 6-phosphate [cytosol] <=> d-glucose 6-phosphate [endoplasmic reticulum] | several | - | Slc37a3 or Slc37a4 | -
HMR_1392: Prostaglandin-Endoperoxide Synthase | 2 H+ [cytosol] + prostaglandin g1 [cytosol] <=> h2o [endoplasmic reticulum] + prostaglandin h1 [cytosol] | several | - | Ptgs2 or Ptgs1 | -
HMR_7198: Transport of Protein-linked serine residue (glycosaminoglycan attachment site), Endoplasmic Reticulum | protein-linked serine residue (glycosaminoglycan attachment site) [lysosome] <=> protein-linked serine residue (glycosaminoglycan attachment site) [endoplasmic reticulum] | several | - | - | -
MANter: mannose efflux from endoplasmic reticulum | d-mannose [endoplasmic reticulum] => d-mannose [cytosol] | several | - | - | -
NH4tr: Ammonia Er Transport, Diffusion | ammonium [endoplasmic reticulum] <=> ammonium [cytosol] | several | - | - | -
O2ter: O2 transport, endoplasmic reticulum | o2 [cytosol] <=> o2 [endoplasmic reticulum] | several | - | - | -
PEHSFABPe: Transport of Lysophosphatidylethanolamine | 2 phosphatidylethanolamine [cytosol] <=> 2 phosphatidylethanolamine [endoplasmic reticulum] | several | - | Fabp1 | -
PIter: phosphate transport, endoplasmic reticulum | phosphate [endoplasmic reticulum] <=> phosphate [cytosol] | several | - | Slc37a4 | -
SPH1Ptr: sph1p intracellular transport | sphinganine 1 phosphate c18h39no5p [cytosol] <=> sphinganine 1 phosphate c18h39no5p [endoplasmic reticulum] | several | - | - | -
SPHGNtr: sphinganine intracellular transport | sphinganine c18h40no2 [endoplasmic reticulum] <=> sphinganine c18h40no2 [cytosol] | several | - | - | -
SPHINGStr: sphingosine intracellular transport | sphingosine cytosol [cytosol] <=> sphingosine cytosol [endoplasmic reticulum] | several | - | - | -
SPHS1Ptr: sphingosine-1-phosphate transport | sphingosine 1-phosphate [cytosol] <=> sphingosine 1-phosphate [endoplasmic reticulum] | several | - | Spns1 or Spns2 or Spns3 | -
SameRxns110 | phosphatidylinositol 4,5-bisphosphate [endoplasmic reticulum] <=> phosphatidylinositol 4,5-bisphosphate [cytosol] | several | - | - | -
SameRxns129 | acetate [endoplasmic reticulum] <=> acetate [extracellular space] | several | - | - | -
r0840: Free diffusion | alpha-d-ribose 5-phosphate [cytosol] <=> alpha-d-ribose 5-phosphate [endoplasmic reticulum] | several | - | - | -
r0960: Resistance-Nodulation-Cell Division (RND) TCDB:2.A.65.1.1 | bilirubin cytosol [cytosol] + sodium [cytosol] <=> bilirubin cytosol [endoplasmic reticulum] + sodium [endoplasmic reticulum] | several | - | Cp | -
r1010: Postulated transport reaction | n-[(r)-pantothenoyl]-l-cysteinate [cytosol] <=> n-[(r)-pantothenoyl]-l-cysteinate [mitochondrion] | several | - | - | -
r1318: Transport reaction | linoleic coenzyme a [cytosol] <=> linoleic coenzyme a [endoplasmic reticulum] | several | - | - | -
r2505: ATP-binding Cassette (ABC) TCDB:3.A.1.208.8 | atp c10h12n5o13p3 [cytosol] + h2o [cytosol] + Taurolithocholic acid 3-sulfate [cytosol] => H+ [cytosol] + phosphate [cytosol] + adp c10h12n5o10p2 [cytosol] + Taurolithocholic acid 3-sulfate [extracellular space] | several | - | Abcc1 | -
r2506: Utilized transport | phosphate [cytosol] + sodium [cytosol] <=> phosphate [endoplasmic reticulum] + sodium [endoplasmic reticulum] | several | - | - | -
3OXDHGLtr: Transport of 3-oxo-dihomo-gama-linolenoyl-coa, Endoplasmatic Reticulum | 3-oxo-dihomo-gama-linolenoyl-coa [cytosol] <=> 3-oxo-dihomo-gama-linolenoyl-coa [endoplasmic reticulum] | several | - | - | -
HMR_9627: HMR 9627 | galactosyl glucosyl ceramide [endoplasmic reticulum] <=> galactosyl glucosyl ceramide [cytosol] | several | - | - | -
SSQ23EPXtrc: Transport of squalene 2,3-epoxide to the cytosol | s squalene 2 3 epoxide c30h50o [endoplasmic reticulum] <=> squalene 2,3-epoxide [cytosol] | several | - | - | -
BiGGRxn56 | atp c10h12n5o13p3 [cytosol] + h2o [cytosol] + calcium(2+) [endoplasmic reticulum] <=> H+ [cytosol] + phosphate [cytosol] + adp c10h12n5o10p2 [cytosol] + calcium [cytosol] | several | - | Atp2a2 or Atp2a1 or Atp2c1 or Atp2c2 | -
CAATPaser: Calcium ATPase, endoplasmic reticulum | atp c10h12n5o13p3 [cytosol] + h2o [cytosol] + 2 calcium [cytosol] => phosphate [cytosol] + adp c10h12n5o10p2 [cytosol] + H+ [endoplasmic reticulum] + 2 calcium(2+) [endoplasmic reticulum] | several | - | Atp2a3 | -
HMR_6385: HMR 6385 | udpgalactose [cytosol] + ump c9h11n2o9p [endoplasmic reticulum] => ump c9h11n2o9p [cytosol] + udpgalactose [endoplasmic reticulum] | several | - | Slc35a2 | -
UDPGLCAter: UDPGlcA endoplasmic reticulum transport via UMP antiport | ump c9h11n2o9p [cytosol] + udp-d-glucuronate [endoplasmic reticulum] <=> udp-d-glucuronate [cytosol] + ump c9h11n2o9p [endoplasmic reticulum] | several | - | Slc35d1 | -
UDPXYLter: UDP-Xyl endoplasmic reticular transport via CMP antiport | ump c9h11n2o9p [endoplasmic reticulum] + udp-d-xylose [cytosol] <=> ump c9h11n2o9p [cytosol] + udp-d-xylose [endoplasmic reticulum] | several | - | - | -
r0845: Drug/Metabolite Transporter (DMT) TCDB:2.A.7.12.7 | udp-n-acetyl-d-glucosamine [cytosol] + ump c9h11n2o9p [endoplasmic reticulum] => udp-n-acetyl-d-glucosamine [endoplasmic reticulum] + ump c9h11n2o9p [cytosol] | several | - | Slc35a3 | -